Phenylalanine metabolism in Saccharomyces cerevisiae S288C
Subsystem of Model Exported from COBRA Toolbox (hongzhonglu/yeast_GEM_multi_omics_analysis), a genome-scale metabolic model of Saccharomyces cerevisiae S288C. It holds 5 reactions and 8 genes.

- H+ + NADH + phenylacetaldehyde -> 2-phenylethanol + NAD in the cytoplasm. aldehyde dehydrogenase (2-phenylethanol, NAD), encoded by ADH4 or ADH3.
- H+ + keto-phenylpyruvate -> carbon dioxide + phenylacetaldehyde in the cytoplasm. phenylpyruvate decarboxylase, encoded by ARO10. MetaNetX ID curated (PR #220)
- H+ + NADH + phenylacetaldehyde -> 2-phenylethanol + NAD in the cytoplasm. aldehyde dehydrogenase (2-phenylethanol, NAD), encoded by ADH5 or SFA1 or ADH1.
- H+ + NADPH + phenylacetaldehyde -> 2-phenylethanol + NADP(+) in the cytoplasm. aldehyde dehydrogenase (2-phenylethanol, NADP), encoded by ADH7 or ADH6.
- H+ + phenylacetic acid -> 4-hydroxyphenyl acetate in the cytoplasm. R06790, no gene assigned. metabolites observed in metabolomics data (PR #156) | MetaNetX ID curated (PR #220)

Genes: ADH5, SFA1, ADH1, ADH4, ADH3, ADH7, ADH6, ARO10